AGORA2 Shigella sonnei 4822 66: Tryptophan metabolism
Organism: Shigella sonnei 4822 66
9 reactions and 13 genes.

reaction | equation | compartment | EC | gene rule | PMID
ACACT1r: Acetyl Coenzyme A C-Acetyltransferase | 2 Acetyl-CoA <-> Acetoacetyl-CoA + CoA | cytosol | 2.3.1.9 | (BD96_RS10510 or BD96_RS02740 or BD96_RS11060) or (BD96_RS11060 or BD96_RS02740 or BD96_RS10510 or BD96_RS07660) | -
ANS: anthranilate synthase | chorismate + L-glutamine -> anthranilate + L-glutamate + H+ + Pyruvate | cytosol | 4.1.3.27 | 766164.3.1976_1.peg or 766164.3.1977_1.peg or 766164.3.1978_2_5.peg | -
ANPRT: anthranilate phosphoribosyltransferase | anthranilate + 5-Phospho-alpha-D-ribose 1-diphosphate -> Diphosphate + N-(5-Phospho-D-ribosyl)anthranilate | cytosol | 2.4.2.18 | 766164.3.1978_2_5.peg | -
PRAI: phosphoribosylanthranilate isomerase | N-(5-Phospho-D-ribosyl)anthranilate <-> 1-(2-Carboxyphenylamino)-1-deoxy-D-ribulose 5-phosphate | cytosol | 5.3.1.24 | 766164.3.1979_9_6.peg | -
IGPS: indole-3-glycerol-phosphate synthase | 1-(2-Carboxyphenylamino)-1-deoxy-D-ribulose 5-phosphate + H+ -> C-(3-Indolyl)-glycerol 3-phosphate + CO2 + H2O | cytosol | 4.1.1.48 | 766164.3.1979_9_6.peg | -
TRPS1: tryptophan synthase (indoleglycerol phosphate) | C-(3-Indolyl)-glycerol 3-phosphate + L-serine -> Glyceraldehyde 3-phosphate + H2O + L-tryptophan | cytosol | 4.2.1.20 | 766164.3.1980_11.peg or 766164.3.1981_10.peg | -
TRPS3r: (1S,2R)-1-C-(indol-3-yl)glycerol 3-phosphate | C-(3-Indolyl)-glycerol 3-phosphate <-> Glyceraldehyde 3-phosphate + Indole | cytosol | 4.2.1.20 | BD96_RS12435 and BD96_RS12430 | -
TRPS2: tryptophan synthase (indole) | Indole + L-serine -> H2O + L-tryptophan | cytosol | 4.2.1.122, 4.2.1.20 | BD96_RS12430 and BD96_RS12435 | -
ANS2: anthranilate synthase 2 | chorismate + Ammonium -> anthranilate + H2O + H+ + Pyruvate | cytosol | 4.1.3.27 | BD96_RS12445 and unknown gene | -